Gallimonas_sp944367465_corn_gapFilled_adapted (ParkinsonLab/Chicken_microbiome): N10-formyl-tetrahydrofolate biosynthesis
Organism: an organism or community that the file does not name
4 reactions and 2 genes.

reaction | equation | compartment | EC | gene rule | PMID
rxn01520_c0: 5,10-Methylenetetrahydrofolate:dUMP C-methyltransferase | 5-10-Methylenetetrahydrofolate + dUMP -> dTMP + Dihydrofolate | cytosol | 2.1.1.45 | k141_279_4641_3847 | -
rxn11007_c0: TMDSf | 5-10-Methylenetetrahydrofolate + dUMP + FMNH2 <-> H+ + FMN + Tetrahydrofolate + dTMP | cytosol | 2.1.1.45 | k141_279_4641_3847 | -
rxn00692_c0: 5,10-Methylenetetrahydrofolate:glycine hydroxymethyltransferase | H2O + Glycine + 5-10-Methylenetetrahydrofolate <-> L-Serine + Tetrahydrofolate | cytosol | 2.1.2.1 | k141_615_3345_2110 | -
rxn15964_c0: 5,10-methylenetetrahydromethanopterin:glycine hydroxymethyltransferase | L-Serine + H4MPT -> H2O + Glycine + 5,10-Methylenetetrahydromethanopterin | cytosol | 2.1.2.1 | k141_615_3345_2110 | - Closed in the default model.

Genes: k141_615_3345_2110, k141_279_4641_3847